BiGGr 562_58367: Methionine Metabolism
Organism: Escherichia coli (genome 562.58367)
14 reactions and 10 genes.
The model file names no subsystems; reactions are grouped by the subsystem or pathway that their identifiers have in BiGG, VMH, KEGG or MetaCyc, so a group may be only a fragment of its pathway.

- L-homoserine + succinyl-CoA(5-) => coenzyme A(4-) + O-succinyl-L-homoserinate(1-) in the cytosol. homoserine O-succinyltransferase (EC 2.3.1.46), encoded by LNFEKHMA_02654. Rhea 22008.
- acetyl-CoA(4-) + L-methionine <=> N-acetyl-L-methionine(1-) + coenzyme A(4-) + hydron in the cytosol. L-amino acid N-acyltransferase, encoded by LNFEKHMA_00344. Rhea 44144.
- L-cysteine zwitterion + O-succinyl-L-homoserinate(1-) => L-cystathionine + hydron + succinate(2-) in the cytosol. O-succinylhomoserine lyase (L-cysteine) (EC 2.5.1.48), encoded by LNFEKHMA_02728. Rhea 20397.
- L-cystathionine + H2O => L-homocysteine zwitterion + ammonium + pyruvate in the cytosol. cystathionine b-lyase (EC 4.4.1.8), encoded by LNFEKHMA_01917 or LNFEKHMA_00521. Rhea 13965.
- (S)-S-adenosyl-L-methionine + L-homocysteine zwitterion => S-adenosyl-L-homocysteine zwitterion + hydron + L-methionine in the cytosol. homocysteine S-methyltransferase (EC 2.1.1, 2.1.1.10), encoded by LNFEKHMA_03572.
- S-adenosyl-L-homocysteine zwitterion + H2O => adenine + S-(5-deoxy-D-ribos-5-yl)-L-homocysteine in the cytosol. S-adenosylhomocysteine nucleosidase (EC 3.2.2.9), encoded by LNFEKHMA_03485. Rhea 17805.
- S-(5-deoxy-D-ribos-5-yl)-L-homocysteine => (S)-4,5-dihydroxypentane-2,3-dione + L-homocysteine zwitterion in the cytosol. S-ribosylhomocysteine cleavage enzyme (EC 4.4.1.21), encoded by LNFEKHMA_01595. Rhea 17753.
- ATP(4-) + (S)-4,5-dihydroxypentane-2,3-dione => ADP(3-) + (2S)-2-hydroxy-3,4-diketopentyl phosphate(2-) + hydron in the cytosol. autoinducer-2 kinase, encoded by LNFEKHMA_00406. Rhea 15377.
- (S)-4,5-dihydroxypentane-2,3-dione => (2R,4S)-2-methyl-2,4-dihydroxydihydrofuran-3-one in the cytosol. 4,5-dihydroxy-2,3-pentanedione cyclization (spontaneous), spontaneous (no gene). Rhea 35155.
- H2O + (2R,4S)-2-methyl-2,4-dihydroxydihydrofuran-3-one => (2R,4S)-2-methyltetrahydrofuran-2,3,3,4-tetrol in the cytosol. (2R,4S)-2-methyl-2,3,3,4-tetrahydroxytetrahydrofuran synthesis (spontaneous), spontaneous (no gene). Rhea 35159.
- L-homocysteine zwitterion + S-methyl-L-methionine => hydron + 2 L-methionine in the cytosol. Homocysteine Methyltransferase (EC 2.1.1.10), encoded by LNFEKHMA_03572. Rhea 26337.
- ATP(4-) + H2O + L-methionine => (S)-S-adenosyl-L-methionine + phosphate + diphosphate(3-) in the cytosol. methionine adenosyltransferase (EC 2.5.1.6), encoded by LNFEKHMA_01852.
- hydrogen peroxide + L-methionine => H2O + L-methionine (S)-S-oxide in the cytosol. methionine oxidation (spontaneous), spontaneous (no gene).
- hydrogen peroxide + L-methionine => H2O + L-methionine (R)-S-oxide in the cytosol. methionine oxidation 2 (spontaneous), spontaneous (no gene).